One subsystem of 1496.3068.PATRIC.KEGGprot.bhi (csbl/cdifficile_diet_interactions), a genome-scale metabolic model of an organism or community that the file does not name: 3 reactions and 2 genes.
The model file names no subsystems; reactions are grouped by the subsystem or pathway that their identifiers have in BiGG, VMH, KEGG or MetaCyc, so a group may be only a fragment of its pathway.
Identifiers like aber:BSR55_07220 are KEGG genes, often of other species, which seem to stand in for this genome's matching genes.

- 5-Fluoromuconolactone + H2O <=> F- + 2 H+ + Maleylacetate in the cytosol. 5-fluoromuconolactone lactonohydrolase (EC 3.1.1.45), encoded by aber:BSR55_07220.
- 4-Fluoromuconolactone + H2O <=> 2 H+ + F- + Maleylacetate in the cytosol. 4-fluoromuconolactone lactonohydrolase (EC 3.1.1.45), encoded by aber:BSR55_07220.
- 4-Fluoromuconolactone => 3-Fluoro-cis,cis-muconate + H+ in the cytosol. 4-fluoromuconolactone lyase (decyclizing) (EC 5.5.1.1), encoded by bkw:BkAM31D_16425.

Genes: aber:BSR55_07220, bkw:BkAM31D_16425

Subsystem: Fluorobenzoate degradation